Alanine, aspartate and glutamate metabolism - Francisella orientalis LADL 07-285A
KEGG pathway fnl00250
Organism: Francisella orientalis LADL 07-285A (Prokaryotes > Bacteria > other Gammaproteobacteria > Francisella)
Projected from a reference pathway through KEGG orthologs, so not all of it need apply to this organism.
Class: Metabolism > Amino acid metabolism

## Reactions
Succinate semialdehyde => Succinate. Succinate semialdehyde + NAD+ + H2O <=> Succinate + NADH + H+ (R00713, EC 1.2.1.16). Catalysed by succinate-semialdehyde dehydrogenase / glutarate-semialdehyde dehydrogenase: gabD (M973_00925).
Succinate semialdehyde => Succinate. Succinate semialdehyde + NADP+ + H2O <=> Succinate + NADPH + H+ (R00714, EC 1.2.1.16, 1.2.1.79). Catalysed by succinate-semialdehyde dehydrogenase / glutarate-semialdehyde dehydrogenase: gabD.
L-Glutamate <=> Ammonia + 2-Oxoglutarate. L-Glutamate + NADP+ + H2O <=> 2-Oxoglutarate + Ammonia + NADPH + H+ (R00248, EC 1.4.1.4). Catalysed by glutamate dehydrogenase (NADP+): M973_08890.
L-Glutamate => L-Glutamine. ATP + L-Glutamate + Ammonia <=> ADP + Orthophosphate + L-Glutamine (R00253, EC 6.3.1.2). Catalysed by glutamine synthetase: M973_01175.
L-Glutamine => Ammonia + L-Glutamate. L-Glutamine + H2O <=> L-Glutamate + Ammonia (R00256, EC 3.5.1.2, 6.3.5.5). Catalysed by glutaminase: M973_01170; carbamoyl-phosphate synthase large subunit: M973_00440; carbamoyl-phosphate synthase small subunit: M973_00445.
L-Glutamine => Carbamoyl phosphate. 2 ATP + L-Glutamine + HCO3- + H2O <=> 2 ADP + Orthophosphate + L-Glutamate + Carbamoyl phosphate (R00575, EC 6.3.5.5). Catalysed by carbamoyl-phosphate synthase large subunit: M973_00440; carbamoyl-phosphate synthase small subunit: M973_00445.
2-Oxoglutaramate => 2-Oxoglutarate. 2-Oxoglutaramate + H2O <=> 2-Oxoglutarate + Ammonia (R00269, EC 3.5.1.3). Catalysed by omega-amidase: M973_07920.
L-Glutamine => D-Glucosamine 6-phosphate. L-Glutamine + D-Fructose 6-phosphate <=> L-Glutamate + D-Glucosamine 6-phosphate (R00768, EC 2.6.1.16). Catalysed by glutamine---fructose-6-phosphate transaminase (isomerizing): M973_02830, M973_06515.
L-Glutamine => 5-Phosphoribosylamine. 5-Phosphoribosylamine + Diphosphate + L-Glutamate <=> L-Glutamine + 5-Phospho-alpha-D-ribose 1-diphosphate + H2O (R01072, EC 2.4.2.14). Catalysed by amidophosphoribosyltransferase: M973_09945.
(S)-1-Pyrroline-5-carboxylate <=> L-Glutamate. (S)-1-Pyrroline-5-carboxylate + NAD+ + 2 H2O <=> L-Glutamate + NADH + H+ (R00707, EC 1.2.1.88). Catalysed by RHH-type transcriptional regulator, proline utilization regulon repressor / proline dehydrogenase / delta 1-pyrroline-5-carboxylate dehydrogenase: M973_06315.
(S)-1-Pyrroline-5-carboxylate <=> L-Glutamate. (S)-1-Pyrroline-5-carboxylate + NADP+ + 2 H2O <=> L-Glutamate + NADPH + H+ (R00708, EC 1.2.1.88). Catalysed by RHH-type transcriptional regulator, proline utilization regulon repressor / proline dehydrogenase / delta 1-pyrroline-5-carboxylate dehydrogenase: M973_06315.
2-Oxosuccinamate => Oxaloacetate. 2-Oxosuccinamate + H2O <=> Oxaloacetate + Ammonia (R00348, EC 3.5.1.3). Catalysed by omega-amidase: M973_07920.
L-Aspartate <=> Oxaloacetate. L-Aspartate + 2-Oxoglutarate <=> Oxaloacetate + L-Glutamate (R00355, EC 2.6.1.1). Catalysed by aspartate aminotransferase: M973_02495, M973_06385.
L-Aspartate => Oxaloacetate. L-Aspartate + H2O + Oxygen <=> Oxaloacetate + Ammonia + Hydrogen peroxide (R00357, EC 1.4.3.16). Catalysed by L-aspartate oxidase: M973_04915.
L-Aspartate => L-Alanine. L-Aspartate <=> L-Alanine + CO2 (R00397, EC 4.1.1.12). Catalysed by aspartate 4-decarboxylase: M973_02125.
L-Asparagine => L-Aspartate. L-Asparagine + H2O <=> L-Aspartate + Ammonia (R00485, EC 3.5.1.1). Catalysed by L-asparaginase: M973_04250.
L-Aspartate => N6-(1,2-Dicarboxyethyl)-AMP. GTP + IMP + L-Aspartate <=> GDP + Orthophosphate + N6-(1,2-Dicarboxyethyl)-AMP (R01135, EC 6.3.4.4). Catalysed by adenylosuccinate synthase: M973_01200.
N6-(1,2-Dicarboxyethyl)-AMP => Fumarate. N6-(1,2-Dicarboxyethyl)-AMP <=> Fumarate + AMP (R01083, EC 4.3.2.2). Catalysed by adenylosuccinate lyase: M973_09930.
L-Aspartate => N-Carbamoyl-L-aspartate. Carbamoyl phosphate + L-Aspartate <=> Orthophosphate + N-Carbamoyl-L-aspartate (R01397, EC 2.1.3.2). Catalysed by aspartate carbamoyltransferase catalytic subunit: M973_00435.
L-Aspartate => N-(L-Arginino)succinate. ATP + L-Citrulline + L-Aspartate <=> AMP + Diphosphate + N-(L-Arginino)succinate (R01954, EC 6.3.4.5). Catalysed by argininosuccinate synthase: M973_01720.
N-(L-Arginino)succinate => Fumarate. N-(L-Arginino)succinate <=> Fumarate + L-Arginine (R01086, EC 4.3.2.1). Catalysed by argininosuccinate lyase: M973_01715.
